Pathway: Carbon metabolism - Chryseotalea sp. WA131a
KEGG pathway chrw01200
Organism: Chryseotalea sp. WA131a (Prokaryotes > Bacteria > Bacteroidota > Chryseotalea)
Genes are placed on KEGG's reference pathway by orthology. The organism may not use every step.
Only part of this genome's gene assignments is listed here.
Class: Pathway map

Carbon metabolism is the most basic aspect of life. This map presents an overall view of central carbon metabolism, where the number of carbons is shown for each compound denoted by a circle, excluding a cofactor (CoA, CoM, THF, or THMPT) that is replaced by an asterisk. The map contains carbon utilization pathways of glycolysis (map00010), pentose phosphate pathway (map00030), and citrate cycle (map00020), and six known carbon fixation pathways (map00710 and map00720) as well as some pathways of methane metabolism (map00680). The six carbon fixation pathways are: (1) reductive pentose phosphate cycle (Calvin cycle) in plants and cyanobacteria that perform oxygenic photosynthesis, (2) reductive citrate cycle in photosynthetic green sulfur bacteria and some chemolithoautotrophs, (3) 3-hydroxypropionate bi-cycle in photosynthetic green nonsulfur bacteria, two variants of 4-hydroxybutyrate pathways in Crenarchaeota called (4) hydroxypropionate-hydroxybutyrate cycle and (5) dicarboxylate-hydroxybutyrate cycle, and (6) reductive acetyl-CoA pathway in methanogenic bacteria.

Glycolysis (Embden-Meyerhof pathway), glucose => pyruvate (module M00001, complete in this genome)
(1) alpha-D-Glucose => alpha-D-Glucose 6-phosphate. ATP + alpha-D-Glucose <=> ADP + alpha-D-Glucose 6-phosphate (R01786, EC 2.7.1.2). Catalysed by glucokinase: KA713_05325.
(2) alpha-D-Glucose 6-phosphate <=> D-Fructose 6-phosphate (R13199, EC 5.3.1.9). Catalysed by glucose-6-phosphate isomerase: pgi (KA713_05315).
(3) D-Fructose 6-phosphate => D-Fructose 1,6-bisphosphate. ATP + D-Fructose 6-phosphate <=> ADP + D-Fructose 1,6-bisphosphate (R00756, EC 2.7.1.11). Catalysed by 6-phosphofructokinase 1: pfkA (KA713_05320).
(4) D-Fructose 1,6-bisphosphate <=> Glycerone phosphate + D-Glyceraldehyde 3-phosphate (R01068, EC 4.1.2.13). Catalysed by fructose-bisphosphate aldolase, class I: KA713_19690.
(5) Glycerone phosphate <=> D-Glyceraldehyde 3-phosphate. Reaction R01015.
(6) D-Glyceraldehyde 3-phosphate <=> 3-Phospho-D-glyceroyl phosphate. D-Glyceraldehyde 3-phosphate + Orthophosphate + NAD+ <=> 3-Phospho-D-glyceroyl phosphate + NADH + H+ (R01061, EC 1.2.1.12). Catalysed by glyceraldehyde 3-phosphate dehydrogenase (phosphorylating): gap (KA713_11500).
(7) 3-Phospho-D-glyceroyl phosphate <=> 3-Phospho-D-glycerate. Reaction R01512.
(8) 3-Phospho-D-glycerate <=> 2-Phospho-D-glycerate. Reaction R01518.
(9) 2-Phospho-D-glycerate <=> Phosphoenolpyruvate. 2-Phospho-D-glycerate <=> Phosphoenolpyruvate + H2O (R00658, EC 4.2.1.11). Catalysed by enolase 1/2/3: eno (KA713_12085).
(10) Phosphoenolpyruvate => Pyruvate. ATP + Pyruvate <=> ADP + Phosphoenolpyruvate (R00200, EC 2.7.1.40). Catalysed by pyruvate kinase: pyk (KA713_21690).

Pentose phosphate pathway, non-oxidative phase, fructose-6P => ribose-5P (module M00007, complete in this genome)
(1) D-Fructose 6-phosphate + D-Glyceraldehyde 3-phosphate <=> D-Erythrose 4-phosphate + D-Xylulose 5-phosphate (R01067, EC 2.2.1.1). Catalysed by transketolase: KA713_11325, KA713_15995.
(2) D-Erythrose 4-phosphate + D-Fructose 6-phosphate <=> Sedoheptulose 7-phosphate + D-Glyceraldehyde 3-phosphate. Sedoheptulose 7-phosphate + D-Glyceraldehyde 3-phosphate <=> D-Erythrose 4-phosphate + D-Fructose 6-phosphate (R08575, EC 2.2.1.2). Catalysed by transaldolase: fsa (KA713_04670).
(3) Sedoheptulose 7-phosphate + D-Glyceraldehyde 3-phosphate <=> D-Ribose 5-phosphate + D-Xylulose 5-phosphate (R01641, EC 2.2.1.1). Catalysed by transketolase: KA713_11325, KA713_15995.
(4) D-Xylulose 5-phosphate <=> D-Ribulose 5-phosphate. Reaction R01529.
(5) D-Ribulose 5-phosphate <=> D-Ribose 5-phosphate. D-Ribose 5-phosphate <=> D-Ribulose 5-phosphate (R01056, EC 5.3.1.6). Catalysed by ribose 5-phosphate isomerase B: rpiB (KA713_14765).

Glycine cleavage system (module M00621, complete in this genome)
(1) Glycine + Lipoylprotein <=> [Protein]-S8-aminomethyldihydrolipoyllysine + CO2 (R03425, EC 1.4.4.2). Catalysed by glycine cleavage system P protein (glycine dehydrogenase): gcvP (KA713_17660).
(2) [Protein]-S8-aminomethyldihydrolipoyllysine + Tetrahydrofolate <=> Dihydrolipoylprotein + 5,10-Methylenetetrahydrofolate + Ammonia (R04125, EC 2.1.2.10). Catalysed by glycine cleavage system T protein (aminomethyltransferase): gcvT (KA713_21260).
(3) Dihydrolipoylprotein => Lipoylprotein. Dihydrolipoylprotein + NAD+ <=> Lipoylprotein + NADH + H+ (R03815, EC 1.8.1.4). Catalysed by dihydrolipoyl dehydrogenase: lpdA (KA713_12740), lpdA (KA713_19760).
(4) From the substrate of step 2: Glycine + Tetrahydrofolate => Ammonia + 5,10-Methylenetetrahydrofolate. Glycine + Tetrahydrofolate + NAD+ <=> 5,10-Methylenetetrahydrofolate + Ammonia + CO2 + NADH + H+ (R01221, EC 1.4.1.27). Catalysed by glycine cleavage system P protein (glycine dehydrogenase): gcvP; dihydrolipoyl dehydrogenase: lpdA; glycine cleavage system T protein (aminomethyltransferase): gcvT; glycine cleavage system H protein: gcvH (KA713_18510).

Pentose phosphate pathway (Pentose phosphate cycle) (module M00004, partly present)
(1) beta-D-Glucose 6-phosphate => D-Glucono-1,5-lactone 6-phosphate. Reaction R02736 or R10907.
(2) D-Glucono-1,5-lactone 6-phosphate => 6-Phospho-D-gluconate. Reaction R02035.
(3) 6-Phospho-D-gluconate => D-Ribulose 5-phosphate. 6-Phospho-D-gluconate + NADP+ <=> D-Ribulose 5-phosphate + CO2 + NADPH + H+ (R01528, EC 1.1.1.44). Catalysed by 6-phosphogluconate dehydrogenase: gnd (KA713_08740). Alternatively: 6-Phospho-D-gluconate + NAD+ <=> D-Ribulose 5-phosphate + CO2 + NADH + H+ (R10221, EC 1.1.1.343). Catalysed by 6-phosphogluconate dehydrogenase: gnd.
(4) D-Ribulose 5-phosphate <=> D-Xylulose 5-phosphate. Reaction R01529.
(5) From the product of step 3: D-Ribulose 5-phosphate <=> D-Ribose 5-phosphate. Reaction R01056 (rpiB), as in step 5 of module M00007.
(6) D-Ribose 5-phosphate + D-Xylulose 5-phosphate <=> Sedoheptulose 7-phosphate + D-Glyceraldehyde 3-phosphate. Reaction R01641 (KA713_11325, KA713_15995), as in step 3 of module M00007.
(7) Sedoheptulose 7-phosphate + D-Glyceraldehyde 3-phosphate <=> D-Erythrose 4-phosphate + D-Fructose 6-phosphate. Reaction R08575 (fsa), as in step 2 of module M00007.
(8) D-Erythrose 4-phosphate + D-Xylulose 5-phosphate <=> D-Fructose 6-phosphate + D-Glyceraldehyde 3-phosphate. Reaction R01067 (KA713_11325, KA713_15995), as in step 1 of module M00007.
(9) D-Fructose 6-phosphate <=> alpha-D-Glucose 6-phosphate. Reaction R13199 (pgi), as in step 2 of module M00001.
(10) alpha-D-Glucose 6-phosphate <=> beta-D-Glucose 6-phosphate (R02739, EC 5.3.1.9). Catalysed by glucose-6-phosphate isomerase: pgi.

Propanoyl-CoA metabolism, propanoyl-CoA => succinyl-CoA (module M00741, partly present)
(1) Propanoyl-CoA => (S)-Methylmalonyl-CoA. Reaction R01859.
(2) (S)-Methylmalonyl-CoA => (R)-Methylmalonyl-CoA. (R)-Methylmalonyl-CoA <=> (S)-Methylmalonyl-CoA (R02765, EC 5.1.99.1). Catalysed by methylmalonyl-CoA/ethylmalonyl-CoA epimerase: mce (KA713_06550).
(3) (R)-Methylmalonyl-CoA <=> Succinyl-CoA (R00833, EC 5.4.99.2). Catalysed by methylmalonyl-CoA mutase: scpA (KA713_21790).

Further reactions
Acetyl-CoA => Malonyl-CoA. ATP + Acetyl-CoA + HCO3- <=> ADP + Orthophosphate + Malonyl-CoA (R00742, EC 6.4.1.2). Catalysed by acetyl-CoA carboxylase, biotin carboxylase subunit: accC (KA713_01955); acetyl-CoA carboxylase biotin carboxyl carrier protein: accB (KA713_01950).
Oxaloacetate <=> (S)-Malate. (S)-Malate + NAD+ <=> Oxaloacetate + NADH + H+ (R00342, EC 1.1.1.37). Catalysed by malate dehydrogenase: mdh (KA713_00560).
Succinate <=> Succinyl-CoA. ATP + Succinate + CoA <=> ADP + Orthophosphate + Succinyl-CoA (R00405, EC 6.2.1.5). Catalysed by succinyl-CoA synthetase alpha subunit: sucD (KA713_18260); succinyl-CoA synthetase beta subunit: sucC (KA713_20725).
(2S)-Ethylmalonyl-CoA <=> (2R)-Ethylmalonyl-CoA (R09979, EC 5.1.99.1). Catalysed by methylmalonyl-CoA/ethylmalonyl-CoA epimerase: mce.
D-Fructose 1,6-bisphosphate => D-Fructose 6-phosphate. D-Fructose 1,6-bisphosphate + H2O <=> D-Fructose 6-phosphate + Orthophosphate (R00762, EC 3.1.3.11). Catalysed by fructose-1,6-bisphosphatase I: fbp (KA713_05470).
D-Erythrose 4-phosphate + Glycerone phosphate => Sedoheptulose 1,7-bisphosphate. Sedoheptulose 1,7-bisphosphate <=> Glycerone phosphate + D-Erythrose 4-phosphate (R01829, EC 4.1.2.13). Catalysed by fructose-bisphosphate aldolase, class I: KA713_19690.
Coenzyme M 7-mercaptoheptanoylthreonine-phosphate heterodisulfide => Coenzyme B + Coenzyme M. Coenzyme M 7-mercaptoheptanoylthreonine-phosphate heterodisulfide + Dihydromethanophenazine <=> Coenzyme B + Coenzyme M + Methanophenazine (R04540, EC 1.8.98.1). Catalysed by heterodisulfide reductase subunit D: KA713_12780.
Acetate => Acetyl-CoA. ATP + Acetate + CoA <=> AMP + Diphosphate + Acetyl-CoA (R00235, EC 6.2.1.1). Catalysed by acetyl-CoA synthetase: acs (KA713_13410).
5,10-Methylenetetrahydrofolate => 5-Methyltetrahydrofolate. 5-Methyltetrahydrofolate + NAD+ <=> 5,10-Methylenetetrahydrofolate + NADH + H+ (R07168, EC 1.5.1.54). Catalysed by methylenetetrahydrofolate reductase (NADH): metF (KA713_04380).
Propanoyl-CoA => Propenoyl-CoA. Electron-transferring flavoprotein + Propanoyl-CoA <=> Reduced electron-transferring flavoprotein + Propenoyl-CoA (R04432, EC 1.3.8.1). Catalysed by butyryl-CoA dehydrogenase: KA713_17115.
Propanoyl-CoA => Propenoyl-CoA. Propanoyl-CoA + Oxygen <=> Propenoyl-CoA + Hydrogen peroxide (R12356, EC 1.3.3.6). Catalysed by acyl-CoA oxidase: KA713_11610.
3-Phospho-D-glycerate => 3-Phosphonooxypyruvate. 3-Phospho-D-glycerate + NAD+ <=> 3-Phosphonooxypyruvate + NADH + H+ (R01513, EC 1.1.1.95). Catalysed by D-3-phosphoglycerate dehydrogenase / 2-oxoglutarate reductase: serA (KA713_05700).
(S)-Malate => Oxaloacetate. (S)-Malate + Quinone <=> Oxaloacetate + Hydroquinone (R00361, EC 1.1.5.4). Catalysed by malate dehydrogenase (quinone): mqo (KA713_15065).
Pyruvate => Acetyl-CoA. Pyruvate + CoA + NAD+ <=> Acetyl-CoA + CO2 + NADH + H+ (R00209, EC 1.2.1.104). Catalysed by pyruvate dehydrogenase E1 component subunit alpha: pdhA (KA713_11725); pyruvate dehydrogenase E1 component subunit beta: KA713_04210; dihydrolipoyl dehydrogenase: lpdA; pyruvate dehydrogenase E2 component (dihydrolipoyllysine-residue acetyltransferase): KA713_21170.
Butanoyl-CoA => Crotonoyl-CoA. Butanoyl-CoA + FAD <=> FADH2 + Crotonoyl-CoA (R01175, EC 1.3.3.6, 1.3.8.1). Catalysed by acyl-CoA oxidase: KA713_11610; butyryl-CoA dehydrogenase: KA713_17115.
(S)-3-Hydroxybutanoyl-CoA <=> Acetoacetyl-CoA. (S)-3-Hydroxybutanoyl-CoA + NADP+ <=> Acetoacetyl-CoA + NADPH + H+ (R01976, EC 1.1.1.157). Catalysed by 3-hydroxybutyryl-CoA dehydrogenase: KA713_15575.
D-Glyceraldehyde 3-phosphate => 3-Phospho-D-glycerate. D-Glyceraldehyde 3-phosphate + NADP+ + H2O <=> 3-Phospho-D-glycerate + NADPH + H+ (R01058, EC 1.2.1.9). Catalysed by glyceraldehyde-3-phosphate dehydrogenase (NADP+): KA713_17330.
2-Oxoglutarate => Succinyl-CoA. 2-Oxoglutarate + CoA + NAD+ <=> Succinyl-CoA + CO2 + NADH + H+ (R08549, EC 1.2.1.105). Catalysed by 2-oxoglutarate dehydrogenase E1 component: KA713_19740; dihydrolipoyl dehydrogenase: lpdA.
alpha-D-Glucose 6-phosphate <=> beta-D-Fructose 6-phosphate (R02740, EC 5.3.1.9). Catalysed by glucose-6-phosphate isomerase: pgi.
L-Serine => Ammonia + Pyruvate. L-Serine <=> Pyruvate + Ammonia (R00220, EC 4.3.1.17). Catalysed by L-serine dehydratase: sdaAA (KA713_17635), sdaAB (KA713_20900).
D-Gluconic acid => 6-Phospho-D-gluconate. ATP + D-Gluconic acid <=> ADP + 6-Phospho-D-gluconate (R01737, EC 2.7.1.12). Catalysed by gluconokinase: KA713_08725.

Modules complete in this genome
Glycolysis, core module involving three-carbon compounds (M00002)
Glycolysis (Embden-Meyerhof pathway), glucose => pyruvate (M00001)
Pentose phosphate pathway, non-oxidative phase, fructose-6P => ribose-5P (M00007)
Glycine cleavage system (M00621)
Pyruvate oxidation, pyruvate => acetyl-CoA (M00307)
